One subsystem of AGORA2 Salmonella enterica subsp enterica serovar Agona str 24 H 04, a genome-scale metabolic model of Salmonella enterica subsp enterica serovar Agona str 24 H 04, version 2.01: 37 reactions and 63 genes.

- Water + Salicin 6-phosphate → 2-(Hydroxymethyl)phenol + D-Glucose 6-phosphate in the cytosol. 6-phospho-beta-glucosidase (EC 3.2.1.86), encoded by WP_000078778.1 or WP_001270478.1 or WP_001230139.1 or SA24_RS08295.
- D-Glucose 6-phosphate ⇌ beta-D-glucose 6-phosphate in the cytosol. alpha-D-Glucose 6-phosphate ketol-isomerase (EC 5.3.1.9), encoded by WP_000790027.1 or SA24_RS16940.
- beta-D-glucose 6-phosphate ⇌ D-Fructose 6-phosphate in the cytosol. beta-D-Glucose 6-phosphate ketol-isomerase (EC 5.3.1.9), encoded by SA24_RS16940 or WP_000790027.1.
- ATP + D-Fructose 6-phosphate → ADP + D-Fructose 1,6-bisphosphate + proton in the cytosol. Phosphofructokinase (EC 2.7.1.11), encoded by 1265660.3.2979_23.peg or 1265660.3.3719_22.peg.
- D-Fructose 1,6-bisphosphate ⇌ Dihydroxyacetone phosphate + Glyceraldehyde 3-phosphate in the cytosol. Fructose-Bisphosphate Aldolase (EC 4.1.2.13), encoded by 1265660.3.2655_5.peg or 1265660.3.278_5.peg or 1265660.3.3284_4.peg.
- Dihydroxyacetone phosphate ⇌ Glyceraldehyde 3-phosphate in the cytosol. Triose-Phosphate Isomerase (EC 5.3.1.1), encoded by 1265660.3.3739_45.peg.
- Glyceraldehyde 3-phosphate + Nicotinamide adenine dinucleotide + hydrogenphosphate ⇌ 3-Phospho-D-glyceroyl phosphate + proton + Nicotinamide adenine dinucleotide - reduced in the cytosol. Glyceraldehyde-3-Phosphate Dehydrogenase (EC 1.2.1.12, 1.2.1.59), no gene assigned.
- 3-Phospho-D-glyceroyl phosphate + Water → 3-Phospho-D-glycerate + proton + hydrogenphosphate in the cytosol. Acylphosphatase (EC 3.6.1.7), encoded by SA24_RS24445.
- 3-Phospho-D-glycerate + ATP ⇌ 3-Phospho-D-glyceroyl phosphate + ADP in the cytosol. Phosphoglycerate Kinase (EC 2.7.2.3), encoded by 1265660.3.279_30.peg.
- 3-Phospho-D-glyceroyl phosphate ⇌ 2,3-bisphosphonato-D-glycerate(5-) + proton in the cytosol. Diphosphoglyceromutase (EC 5.4.2.4), encoded by WP_001103634.1 or SA24_RS22140 or SA24_RS22245.
- D-Glycerate 2-phosphate ⇌ 3-Phospho-D-glycerate in the cytosol. Phosphoglycerate Mutase (EC 5.4.2.1, 5.4.2.11, 5.4.2.12), encoded by 1265660.3.2298_33.peg or 1265660.3.2415_33.peg or 1265660.3.2569_34.peg.
- D-Fructose 1,6-bisphosphate + Water → D-Fructose 6-phosphate + hydrogenphosphate in the cytosol. Fructose-Bisphosphatase (EC 3.1.3.11), encoded by 1265660.3.3743_10.peg or 1265660.3.4229_8.peg.
- D-Glucose 6-phosphate ⇌ D-Fructose 6-phosphate in the cytosol. Glucose-6-Phosphate Isomerase (EC 5.3.1.9), encoded by 1265660.3.2174_27.peg.
- D-Glucose 1-phosphate ⇌ D-Glucose 6-phosphate in the cytosol. Phosphoglucomutase (EC 5.4.2.2, 5.4.2.5, 5.4.2.8), no gene assigned.
- Water + Salicin 6-phosphate → 2-(Hydroxymethyl)phenol + beta-D-glucose 6-phosphate in the cytosol. Salicin 6 phosphate glucohydrolase (EC 3.2.1.86), encoded by (SA24_RS08295 or WP_001230139.1 or WP_001270478.1 or WP_000078778.1) or (WP_000078778.1 or WP_001270478.1 or WP_001230139.1 or SA24_RS08295).
- Arbutin 6-phosphate + Water → D-Glucose 6-phosphate + Hydroquinone in the cytosol. Arbutin 6-phosphate glucohydrolase (EC 3.2.1.86), encoded by WP_001230139.1 or SA24_RS08295 or WP_000078778.1 or WP_001270478.1.
- Arbutin 6-phosphate + Water → beta-D-glucose 6-phosphate + Hydroquinone in the cytosol. Arbutin 6-phosphate glucohydrolase (EC 3.2.1.86), encoded by (WP_001270478.1 or WP_000078778.1 or SA24_RS08295 or WP_001230139.1) or (WP_000078778.1 or WP_001270478.1 or WP_001230139.1 or SA24_RS08295).
- Ethanol + Nicotinamide adenine dinucleotide ⇌ Acetaldehyde + proton + Nicotinamide adenine dinucleotide - reduced in the cytosol. alcohol dehydrogenase (ethanol) (EC 1.1.1.1, 1.1.1.71), encoded by (SA24_RS25645 or SA24_RS20170 or WP_000152567.1 or SA24_RS19255 or WP_000864936.1) or (SA24_RS25645 or WP_000864936.1 or SA24_RS19255 or WP_000152567.1 or SA24_RS20170).
- Acetaldehyde + Water + Nicotinamide adenine dinucleotide → Acetate + 2 proton + Nicotinamide adenine dinucleotide - reduced in the cytosol. Aldehyde Dehydrogenase (Acetaldehyde, NAD) (EC 1.2.1.3, 1.2.1.5), encoded by WP_001097674.1 or WP_001075642.1 or WP_000985847.1 or WP_000153505.1 or SA24_RS08670 or WP_000183988.1.
- Acetate + ATP + Coenzyme A → Acetyl-CoA + AMP + Diphosphate in the cytosol. Acetyl Coenzyme A Synthetase (EC 6.2.1.1), encoded by SA24_RS24870 or WP_000083877.1.
- S-Acetyldihydrolipoamide + Coenzyme A ⇌ Acetyl-CoA + dihydrolipoamide in the cytosol. pyruvate dehydrogenase (dihydrolipoamide) reversible (EC 2.3.1.12), encoded by SA24_RS09275.
- dihydrolipoamide + Nicotinamide adenine dinucleotide → proton + lipoamide + Nicotinamide adenine dinucleotide - reduced in the cytosol. pyruvate dehydrogenase (dihydrolipoamide dehydrogenase) (EC 1.8.1.4), encoded by SA24_RS09810 or WP_000972961.1.
- Acetaldehyde + Thiamine diphosphate ⇌ Hydroxy ethyl Thiamin diphosphate in the cytosol. Thiamin diphosphate carboxylase, encoded by SA24_RS22895 or SA24_RS22895.
- D-Glyceraldehyde + Water + Nicotinamide adenine dinucleotide → D-glycerate + 2 proton + Nicotinamide adenine dinucleotide - reduced in the cytosol. aldehyde dehydrogenase D glyceraldehyde NAD, encoded by WP_001075642.1 or WP_000985847.1 or WP_000153505.1 or WP_001097674.1 or WP_000183988.1 or SA24_RS08670.
- 6-Phospho-beta-D-glucosyl-(1,4)-D-glucose + Water → D-Glucose 6-phosphate + D-glucose in the cytosol. 6-phospho-beta-glucosidase (EC 3.2.1.86), encoded by (WP_001230139.1 or SA24_RS08295 or WP_000078778.1 or WP_001270478.1) or (WP_000078778.1 or WP_001270478.1 or WP_001230139.1 or SA24_RS08295).
- beta D-glucose ⇌ D-glucose in the cytosol. aldose 1-epimerase (glucose), reversible (EC 5.1.3.3), encoded by (SA24_RS17955 or WP_000555579.1) or SA24_RS17970.
- ATP + D-glucose → ADP + D-Glucose 6-phosphate + proton in the cytosol. Hexokinase (D-Glucose:ATP) (EC 2.7.1.1, 2.7.1.2), encoded by WP_000170380.1 or SA24_RS22905.
- D-Glycerate 2-phosphate ⇌ Water + Phosphoenolpyruvate in the cytosol. Enolase (EC 4.2.1.11), encoded by 1265660.3.140_3.peg.
- ADP + proton + Phosphoenolpyruvate → ATP + Pyruvate in the cytosol. Pyruvate Kinase (EC 2.7.1.40), encoded by 1265660.3.1988_36.peg or 1265660.3.894_36.peg.
- L-lactate + Nicotinamide adenine dinucleotide ⇌ proton + Nicotinamide adenine dinucleotide - reduced + Pyruvate in the cytosol. L-Lactate Dehydrogenase (EC 1.1.1.27), encoded by SA24_RS18615 or SA24_RS18615.
- ATP + Water + Pyruvate → AMP + 2 proton + Phosphoenolpyruvate + hydrogenphosphate in the cytosol. phosphoenolpyruvate synthase (EC 2.7.9.2), encoded by SA24_RS11005 or WP_000069335.1.
- ATP + D-Fructose 1-phosphate → ADP + D-Fructose 1,6-bisphosphate + proton in the cytosol. fructose-1-phosphate kinase (EC 2.7.1.56), encoded by (unknown gene and (SA24_RS21605 or WP_000091249.1)) or (WP_001049357.1 or SA24_RS17960).
- D-Glucose 1-phosphate + Water → D-glucose + hydrogenphosphate in the cytosol. Glucose-1-phosphatase, irreversible, encoded by SA24_RS27425 or WP_000965695.1.
- ATP + D-Glucose 1-phosphate + proton → ADP alpha-D-glucoside(2-) + Diphosphate in the cytosol. glucose-1-phosphate adenylyltransferase (EC 2.7.7.27), encoded by unknown gene and (WP_000253994.1 or SA24_RS13065).
- ATP + beta D-glucose → ADP + beta-D-glucose 6-phosphate + proton in the cytosol. ATPD-glucose 6-phosphotransferase (EC 2.7.1.1), encoded by SA24_RS22905 or WP_000170380.1.
- 3-Phospho-D-erythronate ⇌ Water + Phosphoenol-4-deoxy-3-tetrulosonate in the cytosol. 3-Phospho-D-erythronate hydro-lyase, encoded by WP_001255553.1 or SA24_RS15250.
- ATP + D-Tagatose 6-phosphate → ADP + proton + D-Tagatose 1,6-biphosphate in the cytosol. Phosphofructokinase (EC 2.7.1.11), encoded by ((SA24_RS21605 or WP_000091249.1) and unknown gene) or SA24_RS23820 or WP_000988257.1 or (WP_001049357.1 or SA24_RS17960).

Genes: WP_000078778.1, WP_001270478.1, WP_001230139.1, SA24_RS08295, SA24_RS24870, WP_000083877.1, SA24_RS24445, SA24_RS25645, SA24_RS20170, WP_000152567.1, SA24_RS19255, WP_000864936.1, WP_001097674.1, WP_001075642.1, WP_000985847.1, WP_000153505.1, SA24_RS08670, WP_000183988.1, WP_001103634.1, SA24_RS22140, SA24_RS22245, 1265660.3.140_3.peg, 1265660.3.2655_5.peg, 1265660.3.278_5.peg, 1265660.3.3284_4.peg, 1265660.3.3743_10.peg, 1265660.3.4229_8.peg, SA24_RS21605, WP_000091249.1, WP_001049357.1, SA24_RS17960, SA24_RS27425, WP_000965695.1, WP_000790027.1, SA24_RS16940, SA24_RS17955, WP_000555579.1, SA24_RS17970, WP_000253994.1, SA24_RS13065, WP_000170380.1, SA24_RS22905, SA24_RS18615, SA24_RS09275, SA24_RS09810, WP_000972961.1, WP_001255553.1, SA24_RS15250, 1265660.3.2979_23.peg, 1265660.3.3719_22.peg, SA24_RS23820, WP_000988257.1, 1265660.3.2174_27.peg, 1265660.3.279_30.peg, 1265660.3.2298_33.peg, 1265660.3.2415_33.peg, 1265660.3.2569_34.peg, SA24_RS11005, WP_000069335.1, 1265660.3.1988_36.peg, 1265660.3.894_36.peg, SA24_RS22895, 1265660.3.3739_45.peg

Subsystem: Glycolysis/gluconeogenesis